AGORA2 Escherichia coli KTE229: Selenoamino acid metabolism
Organism: Escherichia coli KTE229
3 reactions and 5 genes.

- Water + Se-Adenosylselenohomocysteine -> Adenosine + Selenohomocysteine in the cytosol. Se-Adenosylselenohomocysteine Hydrolase (EC 3.3.1.1), encoded by A17W_RS10330.
- ATP + proton + selenate -> Adenylylselenate + Diphosphate in the cytosol. Selenate Adenylyltransferase (EC 2.7.7.4), encoded by WP_001259305.1.
- ATP + Water + Selenide -> AMP + hydrogenphosphate + Selenophosphate in the cytosol. Selenophosphate Synthase (EC 2.7.9.3), encoded by A17W_RS21860 or (WP_001296117.1 or WP_000371926.1).